Cardiolipin Biosynthesis CL(i-12:0/i-21:0/i-19:0/a-17:0) (SMP0054208, PW055116)

Organism: Homo sapiens
Category: Disease

Summary
Cardiolipin (CL) is an important component of the inner mitochondrial membrane where it constitutes about 20% of the total lipid composition. It is essential for the optimal function of numerous enzymes that are involved in mitochondrial energy metabolism. (Wikipedia) Cardiolipin biosynthesis occurs mainly in the mitochondria, but there also exists an alternative synthesis route for CDP-diacylglycerol that takes place in the endoplasmic reticulum. This second route may supplement this pathway. All membrane-localized enzymes are coloured dark green in the image. First, dihydroxyacetone phosphate (or glycerone phosphate) from glycolysis is used by the cytosolic enzyme glycerol-3-phosphate dehydrogenase [NAD(+)] to synthesize sn-glycerol 3-phosphate. Second, the mitochondrial outer membrane enzyme glycerol-3-phosphate acyltransferase esterifies an acyl-group to the sn-1 position of sn-glycerol 3-phosphate to form 1-acyl-sn-glycerol 3-phosphate (lysophosphatidic acid or LPA). Third, the enzyme 1-acyl-sn-glycerol-3-phosphate acyltransferase converts LPA into phosphatidic acid (PA or 1,2-diacyl-sn-glycerol 3-phosphate) by esterifying an acyl-group to the sn-2 position of the glycerol backbone. PA is then transferred to the inner mitochondrial membrane to continue cardiolipin synthesis. Fourth, magnesium-dependent phosphatidate cytidylyltransferase catalyzes the conversion of PA into CDP-diacylglycerol. Fifth, CDP-diacylglycerol--glycerol-3-phosphate 3-phosphatidyltransferase synthesizes phosphatidylglycerophosphate (PGP). Sixth, phosphatidylglycerophosphatase and protein-tyrosine phosphatase dephosphorylates PGP to form phosphatidylglycerol (PG). Last, cardiolipin synthase catalyzes the synthesis of cardiolipin by transferring a phosphatidyl group from a second CDP-diacylglycerol to PG. It requires a divalent metal cation cofactor. Newly synthesized cardiolipins undergo remodeling, a process carried out by the enzyme tafazzin. A mutated tafazzin gene disrupts this post-synthetic remodeling and causes Barth syndrome (BTHS), an X-linked human disease (PMID: 16973164). BTHS patients seem to lack acyl specificity and consequently, many potential cardiolipin species can exist (PMID: 16226238).

Proteins
Phosphatidate cytidylyltransferase 2 (CDS2, O95674); Cardiolipin synthase (CRLS1, Q9UJA2); CDP-diacylglycerol--glycerol-3-phosphate 3-phosphatidyltransferase, mitochondrial (PGS1, Q32NB8); Glycerol-3-phosphate acyltransferase 1, mitochondrial (GPAM, Q9HCL2); Glycerol-3-phosphate dehydrogenase [NAD(+)], cytoplasmic (GPD1, P21695); Phosphatidylglycerophosphatase and protein-tyrosine phosphatase 1 (PTPMT1, Q8WUK0); 1-acyl-sn-glycerol-3-phosphate acyltransferase epsilon (AGPAT5, Q9NUQ2)

Metabolites
CDP-DG(i-12:0/i-21:0); CDP-DG(i-19:0/a-17:0); CL(i-12:0/i-21:0/i-19:0/a-17:0); Coenzyme A; Cytidine monophosphate; Cytidine triphosphate; Dihydroxyacetone phosphate; Glycerol 3-phosphate; Hydrogen Ion; Isododecanoyl-CoA; Isoheneicosanoyl-CoA; LPA(i-12:0/0:0); NAD; NADH; PA(i-12:0/i-21:0); PG(i-12:0/i-21:0); PGP(i-12:0/i-21:0); Phosphate; Pyrophosphate; Water

Reactions and transport
1. NADH + Dihydroxyacetone phosphate + Hydrogen Ion => NAD + Glycerol 3-phosphate; enzyme: Glycerol-3-phosphate dehydrogenase [NAD(+)], cytoplasmic (GPD1)
2. Isododecanoyl-CoA + Glycerol 3-phosphate => Coenzyme A + LPA(i-12:0/0:0); enzyme: Glycerol-3-phosphate acyltransferase 1, mitochondrial (GPAM)
3. LPA(i-12:0/0:0) + Isoheneicosanoyl-CoA => Coenzyme A + PA(i-12:0/i-21:0); enzyme: 1-acyl-sn-glycerol-3-phosphate acyltransferase epsilon (AGPAT5)
4. Cytidine triphosphate + PA(i-12:0/i-21:0) => CDP-DG(i-12:0/i-21:0) + Pyrophosphate; enzyme: Phosphatidate cytidylyltransferase 2 (CDS2); EC 2.7.7.41
5. CDP-DG(i-12:0/i-21:0) + Glycerol 3-phosphate => Cytidine monophosphate + PGP(i-12:0/i-21:0); enzyme: CDP-diacylglycerol--glycerol-3-phosphate 3-phosphatidyltransferase, mitochondrial (PGS1); EC 2.7.8.5
6. Water + PGP(i-12:0/i-21:0) => Phosphate + PG(i-12:0/i-21:0); enzyme: Phosphatidylglycerophosphatase and protein-tyrosine phosphatase 1 (PTPMT1)
7. CDP-DG(i-19:0/a-17:0) + PG(i-12:0/i-21:0) => Cytidine monophosphate + CL(i-12:0/i-21:0/i-19:0/a-17:0); enzyme: Cardiolipin synthase (CRLS1)

Linked pathways
Glycolysis via Dihydroxyacetone phosphate

References
PMID 16678169, PMID 21173190, PMID 22409430, PMID 18238778, PMID 16460752, PMID 24549054, PMID 7772607, PMID 14702039, PMID 17974005